Aromatic Compound degradation in an organism or community that the file does not name
Subsystem of iAF987 (SBRG/bigg_models_data), a genome-scale metabolic model of an organism or community that the file does not name. It holds 27 reactions and 63 genes.

reaction | equation | compartment | EC | gene rule | PMID
BZALDHr: Benzyl alcohol dehydrogenase | Benzyl alcohol + NAD+ ⇌ Benzaldehyde + H+ + NADH | cytosol | 1.1.1.90 | Gmet_2235 | -
BEALD: Benzaldehyde dehydrogenase | Benzaldehyde + H2O + NAD+ ⇌ Benzoate + 2 H+ + NADH | cytosol | 1.2.1.28 | Gmet_2131 | -
BCOALIG: benzoate CoA ligase | ATP + Benzoate + CoA + 4 H+ → AMP + Benzoyl-CoA + Diphosphate | cytosol | 6.2.1.25 | Gmet_2143 | -
BCR6pp: benzoylCoA reductase (Ech associated, periplasm) 6 protons | Benzoyl-CoA [cytosol] + ferredoxin (reduced form 4:2) [cytosol] + 6 H+ [periplasm] ⇌ Cyclohexa-1,5-dienecarbonyl-CoA [cytosol] + ferredoxin (oxidized form 4:2) [cytosol] + 4 H+ [cytosol] | several | - | ((Gmet_2080 and Gmet_2081 and Gmet_2083 and Gmet_2084 and Gmet_2085 and Gmet_2086 and Gmet_2087) and (Gmet_2596 and Gmet_2597 and Gmet_2598 and Gmet_2599 and Gmet_2600 and Gmet_2601)) or ((Gmet_2080 and Gmet_2081 and Gmet_2083 and Gmet_2084 and Gmet_2085 and Gmet_2086 and Gmet_2087) and (Gmet_0369 and Gmet_0371 and Gmet_0372 and Gmet_0373 and Gmet_0374 and Gmet_0375)) or ((Gmet_1802 and Gmet_1803 and Gmet_2080 and Gmet_2081 and Gmet_2083 and Gmet_2084 and Gmet_2085) and (Gmet_2596 and Gmet_2597 and Gmet_2598 and Gmet_2599 and Gmet_2600 and Gmet_2601)) or ((Gmet_1802 and Gmet_1803 and Gmet_2080 and Gmet_2081 and Gmet_2083 and Gmet_2084 and Gmet_2085) and (Gmet_0369 and Gmet_0371 and Gmet_0372 and Gmet_0373 and Gmet_0374 and Gmet_0375)) | -
CHDCCH: Cyclohexa-1,5-dienecarbonyl-CoA hydro-lyase | Cyclohexa-1,5-dienecarbonyl-CoA + H2O ⇌ 6-Hydroxycyclohex-1-ene-1-carboxyl-CoA | cytosol | 4.2.1.100 | Gmet_2150 | -
HOCCD: 6-hydroxycyclohex-1-ene-1-carbonyl CoA dehydrogenase | 6-Hydroxycyclohex-1-ene-1-carboxyl-CoA + NAD+ ⇌ 6-oxocyclohex-1-ene-1-carboxyl-CoA + 5 H+ + NADH | cytosol | 1.1.1.368 | Gmet_2151 | -
OCHCCH: 6-oxo-cyclohex-1-ene-carbonyl-CoA hydrolase | 6-oxocyclohex-1-ene-1-carboxyl-CoA + 4 H+ + 2 H2O ⇌ 3-Hydroxypimelyl-CoA | cytosol | 3.7.1.21 | Gmet_2088 | -
_3HOPCD: 3-hydroxypimeloyl-CoA dehydrogenase | 3-Hydroxypimelyl-CoA + NAD+ ⇌ 3-Oxopimeloyl-CoA + H+ + NADH | cytosol | - | Gmet_2203 or Gmet_1717 or Gmet_2269 or Gmet_2072 | -
OGCOAAT: oxopimelylcoa:glutarylcoa acyltransferase | 3-Oxopimeloyl-CoA + CoA ⇌ Acetyl-CoA + Glutaryl-CoA + 5 H+ | cytosol | 2.3.1, 2.3.1.16 | Gmet_2058 | -
GLUTCOADHc: glutaryl-CoA dehydrogenase (citosol) | FAD + Glutaryl-CoA + H+ → Crotonoyl-CoA + CO2 + FADH2 | cytosol | 1.3.99.7 | Gmet_2075 | -
BSCT: benzoylsuccinyl-CoA thiolase | CoA + 4 H+ + O-Succinylbenzoyl-CoA ⇌ Benzoyl-CoA + Succinyl-CoA | cytosol | - | Gmet_1528 and Gmet_1529 | -
SUCBZT1: succinyl:benzoate CoA transferase | Benzoate + 4 H+ + Succinyl-CoA ⇌ Benzoyl-CoA + Succinate | cytosol | - | Gmet_2142 | -
BZSCT: benzylsuccinate CoA-transferase | Benzylsuccinate + Succinyl-CoA ⇌ Benzylsuccinyl-CoA + Succinate | cytosol | 2.8.3.15 | Gmet_1521 and Gmet_1522 | -
BZSCD: benzylsuccinyl-CoA dehydrogenase | Benzylsuccinyl-CoA + FAD ⇌ FADH2 + E-Phenylitaconyl-CoA | cytosol | - | Gmet_1523 | -
PICH: phenylitaconyl-CoA hydratase | H2O + E-Phenylitaconyl-CoA ⇌ (Hydroxymethylphenyl)succinyl-CoA | cytosol | 4.2.1.- | Gmet_1524 | -
HMPSCD: 2-[hydroxy(phenyl)methyl]-succinyl-CoA dehydrogenase | (Hydroxymethylphenyl)succinyl-CoA + NAD+ ⇌ H+ + NADH + O-Succinylbenzoyl-CoA | cytosol | - | Gmet_1530 and Gmet_1531 | -
SUCBZT2: succinyl:4-hydroxybenzoate CoA transferase | 4-Hydroxybenzoate + Succinyl-CoA ⇌ 4-hydroxybenoyl-CoA + Succinate | cytosol | - | Gmet_2142 | -
_4HBZR: 4-hydroxybenzoylCoA reducatse | 4-hydroxybenoyl-CoA + ferredoxin (reduced form 4:2) + 6 H+ → Benzoyl-CoA + ferredoxin (oxidized form 4:2) + H2O | cytosol | - | Gmet_2134 and Gmet_2135 and Gmet_2136 | -
BZSS: benzylsuccinate synthase | Fumarate + Toluene ⇌ Benzylsuccinate | cytosol | 4.1.99.11 | Gmet_1538 and Gmet_1539 and Gmet_1540 and Gmet_1541 | -
CREStex: p-cresol transport vis diffusion (extra-organism to periplasm) | p-Cresol [periplasm] ⇌ p-Cresol [extra-organism] | several | - | Gmet_2127 | -
PCMEH2pp: p-cresol methylhydroxylase (membrane bound, enzyme) | p-Cresol + H2O + 2 Periplasmic cytochromes c type oxidized → 4-Hydroxy-benzyl alcohol + 2 H+ + 2 Periplasmic cytochromes c type - reduced | periplasm | - | Gmet_2119 and Gmet_2120 and Gmet_2121 and Gmet_2122 and Gmet_2123 and Gmet_2125 and Gmet_2126 | -
PCMEH3pp: p-cresol methylhydroxylase / 4-hydroxybenzyl alcohol dehydrogenase(membrane bound, enzyme) | Menaquinone 8 [cytosol] + 4-Hydroxy-benzyl alcohol [periplasm] → Menaquinol 8 [cytosol] + 4-Hydroxybenzaldehyde [periplasm] | several | - | Gmet_2119 and Gmet_2120 and Gmet_2121 and Gmet_2122 and Gmet_2123 and Gmet_2125 and Gmet_2126 | -
PHBEALD: 4-hydroxybenzaldehyde dehydrogenase | 4-Hydroxybenzaldehyde + H2O + NAD+ ⇌ 4-Hydroxybenzoate + 2 H+ + NADH | cytosol | - | Gmet_2131 | -
BCOALIG2: 4-hydroxybenzoate--coenzyme A ligase | 4-Hydroxybenzoate + ATP + CoA → 4-hydroxybenoyl-CoA + AMP + Diphosphate | cytosol | 6.2.1.27 | Gmet_2143 | -
PHEPC: phenylphosphate carboxylase | CO2 + H2O + Phenylphosphate ⇌ 4-Hydroxybenzoate + H+ + Phosphate | cytosol | 6.4.1.- | Gmet_2102 | -
PHENOLtex: phenol transport via diffusion (extra-organism to periplasm) | Phenol [periplasm] ⇌ Phenol [extra-organism] | several | - | Gmet_2107 or (Gmet_1832 or Gmet_2727) | -
PHEPS: Phenylphosphate synthase | ATP + H2O + Phenol ⇌ AMP + 2 H+ + Phosphate + Phenylphosphate | cytosol | 2.7.9.- | Gmet_2100 and Gmet_2101 | -

Genes: Gmet_2203, Gmet_1717, Gmet_2269, Gmet_2072, Gmet_2134, Gmet_2135, Gmet_2136, Gmet_2143, Gmet_2080, Gmet_2081, Gmet_2083, Gmet_2084, Gmet_2085, Gmet_2086, Gmet_2087, Gmet_2596, Gmet_2597, Gmet_2598, Gmet_2599, Gmet_2600, Gmet_2601, Gmet_0369, Gmet_0371, Gmet_0372, Gmet_0373, Gmet_0374, Gmet_0375, Gmet_1802, Gmet_1803, Gmet_2131, Gmet_1528, Gmet_1529, Gmet_2235, Gmet_1523, Gmet_1521, Gmet_1522, Gmet_1538, Gmet_1539, Gmet_1540, Gmet_1541, Gmet_2150, Gmet_2127, Gmet_2075, Gmet_1530, Gmet_1531, Gmet_2151, Gmet_2088, Gmet_2058, Gmet_2119, Gmet_2120, Gmet_2121, Gmet_2122, Gmet_2123, Gmet_2125, Gmet_2126, Gmet_2107, Gmet_1832, Gmet_2727, Gmet_2102, Gmet_2100, Gmet_2101, Gmet_1524, Gmet_2142